# Arginine and proline metabolism - Allobosea sp. 685
KEGG pathway bose00330
Organism: Allobosea sp. 685 (Prokaryotes > Bacteria > Alphaproteobacteria > Allobosea)
Derived from the reference map by orthology, which does not show that the pathway is active here.
Only part of this genome's gene assignments is listed here.
Class: Metabolism > Amino acid metabolism

Proline biosynthesis, glutamate => proline (module M00015, complete in this genome)
Step 1: L-Glutamate => L-Glutamyl 5-phosphate. ATP + L-Glutamate <=> ADP + L-Glutamyl 5-phosphate (R00239, EC 2.7.2.11). Catalysed by glutamate 5-kinase: proB (RMR04_04825).
Step 2: L-Glutamyl 5-phosphate => L-Glutamate 5-semialdehyde. Reaction R03313.
Step 3: L-Glutamate 5-semialdehyde <=> (S)-1-Pyrroline-5-carboxylate. L-Glutamate 5-semialdehyde <=> (S)-1-Pyrroline-5-carboxylate + H2O (R03314). Non-enzymatic.
Step 4: (S)-1-Pyrroline-5-carboxylate <=> L-Proline. L-Proline + NADP+ <=> (S)-1-Pyrroline-5-carboxylate + NADPH + H+ (R01251, EC 1.5.1.2). Catalysed by pyrroline-5-carboxylate reductase: proC (RMR04_07375).

Proline degradation, proline => glutamate (module M00970, complete in this genome)
Step 1: L-Proline => (S)-1-Pyrroline-5-carboxylate. L-Proline + Quinone <=> (S)-1-Pyrroline-5-carboxylate + Hydroquinone (R01253, EC 1.5.5.2). Catalysed by RHH-type transcriptional regulator, proline utilization regulon repressor / proline dehydrogenase / delta 1-pyrroline-5-carboxylate dehydrogenase: putA (RMR04_05365).
Step 2: (S)-1-Pyrroline-5-carboxylate <=> L-Glutamate 5-semialdehyde. L-Glutamate 5-semialdehyde <=> (S)-1-Pyrroline-5-carboxylate + H2O (R03314). Non-enzymatic.
Step 3: L-Glutamate 5-semialdehyde => L-Glutamate. L-Glutamate 5-semialdehyde + NADP+ + H2O <=> L-Glutamate + NADPH + H+ (R13148, EC 1.2.1.88). Catalysed by RHH-type transcriptional regulator, proline utilization regulon repressor / proline dehydrogenase / delta 1-pyrroline-5-carboxylate dehydrogenase: putA.

Proline metabolism (module M00972, partly present)
Step 1: L-Ornithine <=> L-Glutamate 5-semialdehyde. L-Ornithine + 2-Oxoglutarate <=> L-Glutamate 5-semialdehyde + L-Glutamate (R00667, EC 2.6.1.13). Catalysed by ornithine--oxo-acid transaminase: rocD (RMR04_20450).
Step 2: L-Glutamate 5-semialdehyde <=> (S)-1-Pyrroline-5-carboxylate. L-Glutamate 5-semialdehyde <=> (S)-1-Pyrroline-5-carboxylate + H2O (R03314). Non-enzymatic.
Step 3: (S)-1-Pyrroline-5-carboxylate <=> L-Proline. L-Proline + NAD+ <=> (S)-1-Pyrroline-5-carboxylate + NADH + H+ (R01248, EC 1.5.1.2). Catalysed by pyrroline-5-carboxylate reductase: proC. Alternatively: Reaction R01251 (proC), as in step 4 of module M00015.
Step 4: L-Proline => (S)-1-Pyrroline-5-carboxylate. Reaction R01253 (putA), as in step 1 of module M00970.

Further reactions
Agmatine => Putrescine. Agmatine + H2O <=> Putrescine + Urea (R01157, EC 3.5.3.11). Catalysed by agmatinase: RMR04_29080.
N4-Acetylaminobutanal => 4-Acetamidobutanoate. N4-Acetylaminobutanal + NAD+ + H2O <=> 4-Acetamidobutanoate + NADH + H+ (R05050, EC 1.2.1.3). Catalysed by aldehyde dehydrogenase (NAD+): RMR04_27945, RMR04_28265.
L-Ornithine => Putrescine. L-Ornithine <=> Putrescine + CO2 (R00670, EC 4.1.1.17). Catalysed by ornithine decarboxylase: RMR04_31910.
4-Aminobutyraldehyde => 4-Aminobutanoate. 4-Aminobutyraldehyde + NADP+ + H2O <=> 4-Aminobutanoate + NADPH + H+ (R01986, EC 1.2.1.3). Catalysed by aldehyde dehydrogenase (NAD+): RMR04_27945, RMR04_28265.
4-Aminobutyraldehyde => 4-Aminobutanoate. 4-Aminobutyraldehyde + NAD+ + H2O <=> 4-Aminobutanoate + NADH + H+ (R02549, EC 1.2.1.3). Catalysed by aldehyde dehydrogenase (NAD+): RMR04_27945, RMR04_28265.
Putrescine => N-Acetylputrescine. Acetyl-CoA + Putrescine <=> CoA + N-Acetylputrescine (R01154, EC 2.3.1.57). Catalysed by diamine N-acetyltransferase: RMR04_23540.
Creatinine => N-Methylhydantoin. Creatinine + H2O <=> N-Methylhydantoin + Ammonia (R02922, EC 3.5.4.21). Catalysed by cytosine/creatinine deaminase: RMR04_16165.
N-Methylhydantoin <=> N-Carbamoylsarcosine. ATP + N-Methylhydantoin + 2 H2O <=> ADP + Orthophosphate + N-Carbamoylsarcosine (R03187, EC 3.5.2.14). Catalysed by N-methylhydantoinase B: RMR04_16830, RMR04_20030, RMR04_28075.
L-Glutamate 5-semialdehyde => L-Glutamate. L-Glutamate 5-semialdehyde + NAD+ + H2O <=> L-Glutamate + NADH + H+ (R00245, EC 1.2.1.88). Catalysed by RHH-type transcriptional regulator, proline utilization regulon repressor / proline dehydrogenase / delta 1-pyrroline-5-carboxylate dehydrogenase: putA.
(S)-1-Pyrroline-5-carboxylate => L-Glutamate. (S)-1-Pyrroline-5-carboxylate + NAD+ + 2 H2O <=> L-Glutamate + NADH + H+ (R00707, EC 1.2.1.88). Catalysed by RHH-type transcriptional regulator, proline utilization regulon repressor / proline dehydrogenase / delta 1-pyrroline-5-carboxylate dehydrogenase: putA.
L-1-Pyrroline-3-hydroxy-5-carboxylate => Hydroxyproline. Hydroxyproline + NAD+ <=> L-1-Pyrroline-3-hydroxy-5-carboxylate + NADH + H+ (R03291, EC 1.5.1.2). Catalysed by pyrroline-5-carboxylate reductase: proC.
L-1-Pyrroline-3-hydroxy-5-carboxylate => Hydroxyproline. Hydroxyproline + NADP+ <=> L-1-Pyrroline-3-hydroxy-5-carboxylate + NADPH + H+ (R03293, EC 1.5.1.2). Catalysed by pyrroline-5-carboxylate reductase: proC.
L-4-Hydroxyglutamate semialdehyde => L-erythro-4-Hydroxyglutamate. L-erythro-4-Hydroxyglutamate + NADH + H+ <=> L-4-Hydroxyglutamate semialdehyde + NAD+ + H2O (R05051, EC 1.2.1.88). Catalysed by RHH-type transcriptional regulator, proline utilization regulon repressor / proline dehydrogenase / delta 1-pyrroline-5-carboxylate dehydrogenase: putA.
L-erythro-4-Hydroxyglutamate => (4R)-4-Hydroxy-2-oxoglutarate. L-erythro-4-Hydroxyglutamate + 2-Oxoglutarate <=> (4R)-4-Hydroxy-2-oxoglutarate + L-Glutamate (R05052, EC 2.6.1.1). Catalysed by aspartate aminotransferase: RMR04_07930, RMR04_16630.
L-1-Pyrroline-3-hydroxy-5-carboxylate => L-erythro-4-Hydroxyglutamate. L-1-Pyrroline-3-hydroxy-5-carboxylate + NAD+ + 2 H2O <=> L-erythro-4-Hydroxyglutamate + NADH + H+ (R04444, EC 1.2.1.88). Catalysed by RHH-type transcriptional regulator, proline utilization regulon repressor / proline dehydrogenase / delta 1-pyrroline-5-carboxylate dehydrogenase: putA.
L-1-Pyrroline-3-hydroxy-5-carboxylate => L-erythro-4-Hydroxyglutamate. L-1-Pyrroline-3-hydroxy-5-carboxylate + NADP+ + 2 H2O <=> L-erythro-4-Hydroxyglutamate + NADPH + H+ (R04445, EC 1.2.1.88). Catalysed by RHH-type transcriptional regulator, proline utilization regulon repressor / proline dehydrogenase / delta 1-pyrroline-5-carboxylate dehydrogenase: putA.

Modules complete in this genome
Proline biosynthesis, glutamate => proline (M00015)
Proline degradation, proline => glutamate (M00970)
